Arginine and proline metabolism in Limosilactobacillus reuteri I5007
Subsystem of Lactobacillus reuteri I5007 (Tjmoutinho/Lactobacillus), a genome-scale metabolic model of Limosilactobacillus reuteri I5007. It holds 18 reactions and 13 genes.
The model file names no subsystems; reactions are grouped by the subsystem or pathway that their identifiers have in BiGG, VMH, KEGG or MetaCyc, so a group may be only a fragment of its pathway.

reaction | equation | compartment | EC | gene rule | PMID
rxn00179_c: ATP:L-glutamate 5-phosphotransferase | ATP + L-Glutamate <-> ADP + L-Glutamyl 5-phosphate | cytosol | 2.7.2.11 | 1340495_._3_._peg_._1595 | -
rxn02373_c: L-glutamate-5-semialdehyde:NADP+ 5-oxidoreductase (phosphorylating) | NADPH + H+ + L-Glutamyl 5-phosphate -> NADP + Phosphate + L-Glutamate5-semialdehyde | cytosol | 1.2.1.41 | 1340495_._3_._peg_._1596 | -
rxn02374_c: L-glutamate 5-semialdehyde dehydratase (spontaneous) | L-Glutamate5-semialdehyde -> H2O + H+ + 1-Pyrroline-5-carboxylate | cytosol | - | - | -
rxn00931_c: L-Proline:NADP+ 5-oxidoreductase | NADP + L-Proline <-> NADPH + 2 H+ + 1-Pyrroline-5-carboxylate | cytosol | 1.5.1.2 | 1340495_._3_._peg_._1597 or 1340495_._3_._peg_._37 | -
rxn00929_c: L-Proline:NAD+ 5-oxidoreductase | NAD + L-Proline <-> NADH + 2 H+ + 1-Pyrroline-5-carboxylate | cytosol | 1.5.1.2 | 1340495_._3_._peg_._1597 or 1340495_._3_._peg_._37 | -
rxn00467_c: L-Ornithine:2-oxo-acid aminotransferase | L-Glutamate + L-Glutamate5-semialdehyde -> 2-Oxoglutarate + Ornithine | cytosol | 2.6.1.13 | - | -
rxn00470_c: L-ornithine carboxy-lyase (putrescine-forming) | Ornithine + H+ -> CO2 + Putrescine | cytosol | 4.1.1.17 | 1340495_._3_._peg_._1296 | -
rxn00469_c: N2-Acetyl-L-ornithine amidohydrolase | H2O + N-Acetylornithine <-> Acetate + Ornithine | cytosol | 3.5.1.14, 3.5.1.16 | 1340495_._3_._peg_._711 | -
rxn01019_c: Carbamoyl-phosphate:L-ornithine carbamoyltransferase | Ornithine + Carbamoylphosphate -> Phosphate + H+ + Citrulline | cytosol | 2.1.3.3 | 1340495_._3_._peg_._1490 | -
rxn02090_c: Creatinine iminohydrolase | H2O + H+ + Creatinine <-> NH3 + N-Methylhydantoin | cytosol | 3.5.4.1, 3.5.4.21 | 1340495_._3_._peg_._1091 | -
rxn01635_c: 1-Pyrroline-4-hydroxy-2-carboxylate aminohydrolase (decyclizing) | NH3 + 2,5-Dioxopentanoate -> H2O + H+ + 1-Pyrroline-4-hydroxy-2-carboxylate | cytosol | 3.5.4.22 | 1340495_._3_._peg_._1093 | -
rxn05127_c: gamma-glutamyl-gamma aminobutyric acid dehydrogenase | H2O + NADP + gamma-glutamyl-gamma-butyraldehyde -> NADPH + 2 H+ + gamma-Glutamyl-GABA | cytosol | 1.2.1.- | 1340495_._3_._peg_._1290 | -
rxn00395_c: L-Arginine iminohydrolase | H2O + L-Arginine -> NH3 + Citrulline | cytosol | 3.5.3.6 | 1340495_._3_._peg_._1475 or 1340495_._3_._peg_._1475 | -
rxn02275_c: 4-Guanidinobutanamide amidohydrolase | H2O + 4-Guanidinobutanamide -> NH3 + 4-Guanidinobutanoate | cytosol | 3.5.1.4 | 1340495_._3_._peg_._1594 | -
rxn01462_c: 4-Guanidinobutanoate amidinohydrolase | H2O + 4-Guanidinobutanoate <-> Urea + GABA | cytosol | 3.5.3.7 | 1340495_._3_._peg_._1702 | -
rxn01851_c: 4-aminobutanal:NAD+ 1-oxidoreductase | H2O + NAD + 4-Aminobutanal -> NADH + 2 H+ + GABA | cytosol | 1.2.1.-, 1.2.1.19, 1.2.1.3 | 1340495_._3_._peg_._1290 | -
rxn05126_c: rxn05126 | H2O + NAD + gamma-glutamyl-gamma-butyraldehyde -> NADH + 2 H+ + gamma-Glutamyl-GABA | cytosol | 1.2.1.- | 1340495_._3_._peg_._1290 | -
rxn02927_c: N2-succinyl-L-arginine iminohydrolase (decarboxylating) | 2 H2O + 2 H+ + N2-Succinyl-L-arginine -> CO2 + 2 NH3 + N2-Succinyl-L-ornithine | cytosol | 2.6.1.69, 3.5.3.23 | 1340495_._3_._peg_._1475 | -

Genes: 1340495_._3_._peg_._1595, 1340495_._3_._peg_._1091, 1340495_._3_._peg_._1296, 1340495_._3_._peg_._1093, 1340495_._3_._peg_._1290, 1340495_._3_._peg_._1475, 1340495_._3_._peg_._1594, 1340495_._3_._peg_._1702, 1340495_._3_._peg_._1597, 1340495_._3_._peg_._37, 1340495_._3_._peg_._711, 1340495_._3_._peg_._1596, 1340495_._3_._peg_._1490